PJ (cumbof/muODE): 4-nitrotoluene degradation I
Organism: an organism or community that the file does not name
5 reactions and 1 gene.

reaction | equation | compartment | EC | gene rule | PMID
Benzaldehyde:NAD+ oxidoreductase | H2O + NAD + Benzaldehyde <=> 2 H+ + NADH + Benzoate | cytosol | 1.2.1.29 | CP102285_1_1276 | -
Gentisate aldehyde:NAD+ oxidoreductase | H2O + NAD + Gentisate aldehyde <=> 2 H+ + NADH + Gentisate | cytosol | 1.2.1.29 | CP102285_1_1276 | -
4-Hydroxyphenylacetaldehyde:NAD+ oxidoreductase | H2O + NAD + 4-Hydroxyphenylacetaldehyde <=> 2 H+ + NADH + 4-Hydroxyphenylacetate | cytosol | 1.2.1.29 | CP102285_1_1276 | -
3,4-Dihydroxyphenylacetaldehyde:NAD+ oxidoreductase | H2O + NAD + Protocatechuatealdehyde <=> 2 H+ + NADH + Homoprotocatechuate | cytosol | 1.2.1.29 | CP102285_1_1276 | -
p-cumic aldehyde:NAD+ oxidoreductase | H2O + NAD + Cuminaldehyde <=> 2 H+ + NADH + p-Cumate | cytosol | 1.2.1.29 | CP102285_1_1276 | -